# Cardiolipin Biosynthesis CL(14:0/18:4(6Z,9Z,12Z,15Z)/18:2(9Z,12Z)/18:2(9Z,12Z)) (PW203051)

Organism: Homo sapiens
Category: Metabolic

## Description
Cardiolipin (CL) is an important component of the inner mitochondrial membrane where it constitutes about 20% of the total lipid composition. It is essential for the optimal function of numerous enzymes that are involved in mitochondrial energy metabolism (Wikipedia). Cardiolipin biosynthesis occurs mainly in the mitochondria, but there also exists an alternative synthesis route for CDP-diacylglycerol that takes place in the endoplasmic reticulum. This second route may supplement this pathway. All membrane-localized enzymes are coloured dark green in the image. First, dihydroxyacetone phosphate (or glycerone phosphate) from glycolysis is used by the cytosolic enzyme glycerol-3-phosphate dehydrogenase [NAD(+)] to synthesize sn-glycerol 3-phosphate. Second, the mitochondrial outer membrane enzyme glycerol-3-phosphate acyltransferase esterifies an acyl-group to the sn-1 position of sn-glycerol 3-phosphate to form 1-acyl-sn-glycerol 3-phosphate (lysophosphatidic acid or LPA). Third, the enzyme 1-acyl-sn-glycerol-3-phosphate acyltransferase converts LPA into phosphatidic acid (PA or 1,2-diacyl-sn-glycerol 3-phosphate) by esterifying an acyl-group to the sn-2 position of the glycerol backbone. PA is then transferred to the inner mitochondrial membrane to continue cardiolipin synthesis. Fourth, magnesium-dependent phosphatidate cytidylyltransferase catalyzes the conversion of PA into CDP-diacylglycerol. Fifth, CDP-diacylglycerol--glycerol-3-phosphate 3-phosphatidyltransferase synthesizes phosphatidylglycerophosphate (PGP). Sixth, phosphatidylglycerophosphatase and protein-tyrosine phosphatase dephosphorylates PGP to form phosphatidylglycerol (PG). Last, cardiolipin synthase catalyzes the synthesis of cardiolipin by transferring a phosphatidyl group from a second CDP-diacylglycerol to PG. It requires a divalent metal cation cofactor.

## Proteins
Glycerol-3-phosphate dehydrogenase [NAD(+)], cytoplasmic (GPD1, P21695); 1-Acyl-sn-glycerol-3-phosphate acyltransferase epsilon (AGPAT5, Q9NUQ2); Phosphatidate cytidylyltransferase 2 (CDS2, O95674); CDP-diacylglycerol--glycerol-3-phosphate 3-phosphatidyltransferase, mitochondrial (PGS1, Q32NB8); Phosphatidylglycerophosphatase and protein-tyrosine phosphatase 1 (PTPMT1, Q8WUK0); Cardiolipin synthase (CRLS1, Q9UJA2); Glycerol-3-phosphate acyltransferase

## Genes in the diagram
GPAM

## Metabolites
CDP-DG(18:2(9Z,12Z)/18:2(9Z,12Z)); Coenzyme A; Cytidine monophosphate; Cytidine triphosphate; Dihydroxyacetone phosphate; Glycerol 3-phosphate; Hydrogen Ion; LysoPA(14:0/0:0); NAD; NADH; PA(14:0/18:4(6Z,9Z,12Z,15Z)); PG(16:0/16:0); Phosphate; Pyrophosphate; Stearidonoyl-CoA; Tetradecanoyl-CoA ; Water

## Reactions among these elements
1. Dihydroxyacetone phosphate + NADH => Glycerol 3-phosphate + NAD; catalyst: Glycerol-3-phosphate dehydrogenase [NAD(+)], cytoplasmic (GPD1)
2. Tetradecanoyl-CoA  + Glycerol 3-phosphate => Coenzyme A + LysoPA(14:0/0:0); catalyst: Glycerol-3-phosphate acyltransferase (GPAM), glycerol-3-phosphate acyltransferase
3. LysoPA(14:0/0:0) + Stearidonoyl-CoA => Coenzyme A + PA(14:0/18:4(6Z,9Z,12Z,15Z)); catalyst: 1-Acyl-sn-glycerol-3-phosphate acyltransferase epsilon

## References
PMID 16678169, PMID 21173190, PMID 22409430, PMID 18238778, PMID 16460752